GCA_001729785.1 (dienerlab/2026_strain_course): thiamine salvage IV (yeast)
Organism: an organism or community that the file does not name
6 reactions and 11 genes.

- ATP + Toxopyrimidine => H+ + ADP + 4-Amino-5-phosphomethyl-2-methylpyrimidine in the cytosol. ATP:4-amino-5-hydroxymethyl-2-methylpyrimidine 5-phosphotransferase (EC 2.7.1.49), encoded by CP017183_1_2830 or CP017183_1_3052.
- H+ + ATP + 4-Amino-5-phosphomethyl-2-methylpyrimidine <=> ADP + 4-Amino-2-methyl-5-diphosphomethylpyrimidine in the cytosol. ATP:4-amino-2-methyl-5-phosphomethylpyrimidine phosphotransferase (EC 2.7.4.7), encoded by CP017183_1_2830.
- 4-Methyl-5--2-phosphoethyl-thiazole + 4-Amino-2-methyl-5-diphosphomethylpyrimidine => PPi + Thiamine phosphate in the cytosol. 2-methyl-4-amino-5-hydroxymethylpyrimidine-diphosphate:4-methyl-5-(2-phosphoethyl)-thiazole 2-methyl-4-aminopyridine-5-methenyltransferase (EC 2.5.1.3), encoded by CP017183_1_249.
- H2O + Thiamine phosphate => Phosphate + Thiamin in the cytosol. thiamin monophosphate phosphohydrolase (EC 3.1.3.2, 3.1.3.1), encoded by CP017183_1_1503 or CP017183_1_1737 or CP017183_1_2390 or CP017183_1_301 or CP017183_1_3407 or CP017183_1_3779 or CP017183_1_3862.
- H+ + 4-Amino-2-methyl-5-diphosphomethylpyrimidine + 2-(2-Carboxy-4-methylthiazol-5-yl)ethyl phosphate => PPi + CO2 + Thiamine phosphate in the cytosol. thiamine-phosphate diphosphorylase (EC 2.5.1.3), encoded by CP017183_1_249.
- ATP + 4-Methyl-5--2-hydroxyethyl-thiazole => H+ + ADP + 4-Methyl-5--2-phosphoethyl-thiazole in the cytosol. ATP:4-methyl-5-(2-hydroxyethyl)-thiazole 2-phosphotransferase (EC 2.7.1.50), encoded by CP017183_1_2831.

Genes: CP017183_1_1503, CP017183_1_1737, CP017183_1_2390, CP017183_1_301, CP017183_1_3407, CP017183_1_3779, CP017183_1_3862, CP017183_1_249, CP017183_1_2830, CP017183_1_3052, CP017183_1_2831